# Two-component system - Acinetobacter sp. P1332
KEGG pathway acpz02020
Organism: Acinetobacter sp. P1332 (Prokaryotes > Bacteria > other Gammaproteobacteria > Acinetobacter)
Projected from a reference pathway through KEGG orthologs, so not all of it need apply to this organism.
Only part of this genome's gene assignments is listed here.
Class: Environmental Information Processing > Signal transduction

[Interactions and regulation (reference wiring, genes placed by orthology)]
- Orthophosphate is linked to phoR (relation type not given).
- phoR activates phoB by phosphorylation.
- phoB induces expression of ACFN7Z_11420 [ALP].
- Nitrogen is linked to glnL (relation type not given).
- glnL activates glnG by phosphorylation.
- glnG induces expression of glnA.

[Genes]
- cydX (ACFN7Z_06915): cytochrome bd-I ubiquinol oxidase subunit X [K00424; EC 7.1.1.7]
- cydB (ACFN7Z_06920): cytochrome bd ubiquinol oxidase subunit II [K00426; EC 7.1.1.7]
- cydB (ACFN7Z_12880): cytochrome bd ubiquinol oxidase subunit II [K00426; EC 7.1.1.7]
- cydB (ACFN7Z_14725): cytochrome bd ubiquinol oxidase subunit II [K00426; EC 7.1.1.7]
- ACFN7Z_08855: thiolase family protein [K00626; EC 2.3.1.9]
- glnD (ACFN7Z_09365): [protein-PII] uridylyltransferase [K00990; EC 2.7.7.59]
- ACFN7Z_11420: alkaline phosphatase [K01077; EC 3.1.3.1]
- glnA (ACFN7Z_04590): glutamine synthetase [K01915; EC 6.3.1.2]
- ACFN7Z_05385: short-chain fatty acid transporter [K02106]
- dnaA (ACFN7Z_00005): chromosomal replication initiator protein [K02313]
- pilG (ACFN7Z_12180): twitching motility two-component system response regulator PilG [K02657]
- csrA (ACFN7Z_05265): carbon storage regulator [K03563]
- uraH (ACFN7Z_07120): 5-hydroxyisourate hydrolase [K07127; EC 3.5.2.17]
- phoR (ACFN7Z_00430): two-component system, OmpR family, phosphate regulon sensor histidine kinase PhoR [K07636; EC 2.7.13.3]
- bfmS (ACFN7Z_03715): two-component system, OmpR family, sensor histidine kinase RstB [K07639; EC 2.7.13.3]
- phoB (ACFN7Z_00435): two-component system, OmpR family, phosphate regulon response regulator PhoB [K07657]
- ompR (ACFN7Z_01255): two-component system, OmpR family, phosphate regulon response regulator OmpR [K07659]
- glnL (ACFN7Z_06640): two-component system, NtrC family, nitrogen regulation sensor histidine kinase GlnL [K07708; EC 2.7.13.3]
- glnG (ACFN7Z_06635): two-component system, NtrC family, nitrogen regulation response regulator GlnG [K07712]
- ACFN7Z_12380: amino acid ABC transporter permease [K10003]
- ACFN7Z_02150: VanW family protein [K18346]
